AGORA2 Escherichia coli KTE174: Fatty acid synthesis
Organism: Escherichia coli KTE174
133 reactions and 15 genes.

1. 10-methyl-trans-undec-2-enoyl-ACPNAD+ oxidoreductase (A-specific), EC 1.3.1.9
   10-methyl-trans-undec-2-enoyl-ACP + H+ + NADH => 10-methyl-undecanoyl-ACP + NAD+  (cytosol)
   Genes: WKQ_RS15715

2. 10-methyl-undecanoyl-ACPmalonyl-[acyl-carrier-protein] C-acyltransferase (decarboxylating), EC 2.3.1.41
   10-methyl-undecanoyl-ACP + H+ + Malonyl-[acyl-carrier protein] => 12-methyl-3-oxo-tridecanoyl-ACP + acyl carrier protein + CO2  (cytosol)
   Genes: WKQ_RS16935 and WKQ_RS16915

3. 12-methyl-3-oxo-tridecanoyl-ACPNADP+ oxidoreductase, EC 1.1.1.100
   12-methyl-3-oxo-tridecanoyl-ACP + H+ + NADPH <=> 12-methyl-3-hydroxy-tridecanoyl-ACP + NADP+  (cytosol)
   Genes: WKQ_RS16925 or WKQ_RS00675

4. Fatty-acyl-ACP synthase (n-C14:0ACP), reversed
   acyl carrier protein + CO2 + H2O + Myristoyl-ACP (n-C14:0ACP) + 2 NADP+ => Dodecanoyl-ACP (n-C12:0ACP) + 3 H+ + Malonyl-[acyl-carrier protein] + 2 NADPH  (cytosol)

5. 3-oxoacyl-[acyl-carrier-protein] synthase (n-C14:0), EC 2.3.1.41
   Dodecanoyl-ACP (n-C12:0ACP) + H+ + Malonyl-[acyl-carrier protein] => 3-Oxotetradecanoyl-[acyl-carrier protein] + acyl carrier protein + CO2  (cytosol)
   Genes: (WKQ_RS16915 and WKQ_RS16935) or WKQ_RS10565

6. 3-oxoacyl-[acyl-carrier-protein] reductase (n-C14:0), EC 1.1.1.100
   3-Oxotetradecanoyl-[acyl-carrier protein] + H+ + NADPH <=> (R)-3-Hydroxytetradecanoyl-[acyl-carrier protein] + NADP+  (cytosol)
   Genes: WKQ_RS16925 or WKQ_RS00675

7. 3-hydroxyacyl-[acyl-carrier-protein] dehydratase (n-C14:0), EC 4.2.1.59
   (R)-3-Hydroxytetradecanoyl-[acyl-carrier protein] => H2O + trans-Tetradec-2-enoyl-[acyl-carrier protein]  (cytosol)

8. enoyl-[acyl-carrier-protein] reductase (NADH) (n-C14:0), EC 1.3.1.9
   H+ + NADH + trans-Tetradec-2-enoyl-[acyl-carrier protein] => Myristoyl-ACP (n-C14:0ACP) + NAD+  (cytosol)
   Genes: WKQ_RS15715

9. 3-oxoacyl-[acyl-carrier-protein] synthase (n-C16:0), EC 2.3.1.41
   H+ + Malonyl-[acyl-carrier protein] + Myristoyl-ACP (n-C14:0ACP) => 3-Oxohexadecanoyl-[acyl-carrier protein] + acyl carrier protein + CO2  (cytosol)
   Genes: (WKQ_RS16915 and WKQ_RS16935) or WKQ_RS10565

10. 3-oxoacyl-[acyl-carrier-protein] reductase (n-C16:0), EC 1.1.1.100
   3-Oxohexadecanoyl-[acyl-carrier protein] + H+ + NADPH <=> R-3-hydroxypalmitoyl-[acyl-carrier protein] + NADP+  (cytosol)
   Genes: WKQ_RS16925 or WKQ_RS00675

11. 3-hydroxyacyl-[acyl-carrier-protein] dehydratase (n-C16:0), EC 4.2.1.59
   R-3-hydroxypalmitoyl-[acyl-carrier protein] => H2O + trans-Hexadec-2-enoyl-[acyl-carrier protein]  (cytosol)

12. enoyl-[acyl-carrier-protein] reductase (NADH) (n-C16:0), EC 1.3.1.9
   H+ + NADH + trans-Hexadec-2-enoyl-[acyl-carrier protein] => NAD+ + Palmitoyl-ACP (n-C16:0ACP)  (cytosol)
   Genes: WKQ_RS15715

13. 3-oxoacyl-[acyl-carrier-protein] synthase (n-C18:0), EC 2.3.1.41
   H+ + Malonyl-[acyl-carrier protein] + Palmitoyl-ACP (n-C16:0ACP) => 3-Oxooctadecanoyl-[acyl-carrier protein] + acyl carrier protein + CO2  (cytosol)
   Genes: WKQ_RS16935 and WKQ_RS16915

14. 3-oxoacyl-[acyl-carrier-protein] reductase (n-C18:0), EC 1.1.1.100
   3-Oxooctadecanoyl-[acyl-carrier protein] + H+ + NADPH <=> (R)-3-Hydroxyoctadecanoyl-[acyl-carrier protein] + NADP+  (cytosol)
   Genes: WKQ_RS16925 or WKQ_RS00675

15. 3-hydroxyacyl-[acyl-carrier-protein] dehydratase (n-C18:0), EC 4.2.1.59
   (R)-3-Hydroxyoctadecanoyl-[acyl-carrier protein] => H2O + trans-octadec-2-enoyl-[acyl-carrier protein]  (cytosol)

16. enoyl-[acyl-carrier-protein] reductase (NADH) (n-C18:0), EC 1.3.1.9
   H+ + NADH + trans-octadec-2-enoyl-[acyl-carrier protein] => NAD+ + Octadecanoyl-ACP (n-C18:0ACP)  (cytosol)
   Genes: WKQ_RS15715

17. 3-oxoacyl-[acyl-carrier-protein] synthase (n-C10:0), EC 2.3.1.41
   H+ + Malonyl-[acyl-carrier protein] + Octanoyl-ACP (n-C8:0ACP) => 3-Oxodecanoyl-[acyl-carrier protein] + acyl carrier protein + CO2  (cytosol)
   Genes: (WKQ_RS16915 and WKQ_RS16935) or WKQ_RS10565

18. 3-oxoacyl-[acyl-carrier-protein] reductase (n-C10:0), EC 1.1.1.100
   3-Oxodecanoyl-[acyl-carrier protein] + H+ + NADPH <=> (R)-3-Hydroxydecanoyl-[acyl-carrier protein] + NADP+  (cytosol)
   Genes: WKQ_RS00675 or WKQ_RS16925

19. 3-hydroxyacyl-[acyl-carrier-protein] dehydratase (n-C10:0), EC 4.2.1.59
   (R)-3-Hydroxydecanoyl-[acyl-carrier protein] => H2O + trans-Dec-2-enoyl-[acyl-carrier protein]  (cytosol)

20. enoyl-[acyl-carrier-protein] reductase (NADH) (n-C10:0), EC 1.3.1.9
   H+ + NADH + trans-Dec-2-enoyl-[acyl-carrier protein] => Decanoyl-ACP (n-C10:0ACP) + NAD+  (cytosol)
   Genes: WKQ_RS15715

21. 3-oxoacyl-[acyl-carrier-protein] synthase (n-C12:0), EC 2.3.1.41
   Decanoyl-ACP (n-C10:0ACP) + H+ + Malonyl-[acyl-carrier protein] => 3-Oxododecanoyl-[acyl-carrier protein] + acyl carrier protein + CO2  (cytosol)
   Genes: (WKQ_RS16915 and WKQ_RS16935) or WKQ_RS10565

22. 3-oxoacyl-[acyl-carrier-protein] reductase (n-C12:0), EC 1.1.1.100
   3-Oxododecanoyl-[acyl-carrier protein] + H+ + NADPH <=> (R)-3-Hydroxydodecanoyl-[acyl-carrier protein] + NADP+  (cytosol)
   Genes: WKQ_RS16925 or WKQ_RS00675

23. 3-hydroxyacyl-[acyl-carrier-protein] dehydratase (n-C12:0), EC 4.2.1.59
   (R)-3-Hydroxydodecanoyl-[acyl-carrier protein] => H2O + trans-Dodec-2-enoyl-[acyl-carrier protein]  (cytosol)

24. enoyl-[acyl-carrier-protein] reductase (NADH) (n-C12:0), EC 1.3.1.9
   H+ + NADH + trans-Dodec-2-enoyl-[acyl-carrier protein] => Dodecanoyl-ACP (n-C12:0ACP) + NAD+  (cytosol)
   Genes: WKQ_RS15715

25. 10-methyl-dodecanoyl-ACPmalonyl-[acyl-carrier-protein] C-acyltransferase (decarboxylating), EC 2.3.1.41
   10-methyl-dodecanoyl-ACP + H+ + Malonyl-[acyl-carrier protein] => 12-methyl-3-oxo-tetra-decanoyl-ACP + acyl carrier protein + CO2  (cytosol)
   Genes: WKQ_RS16935 and WKQ_RS16915

26. 12-methyl-3-oxo-tetra-decanoyl-ACPNADP+ oxidoreductase, EC 1.1.1.100
   12-methyl-3-oxo-tetra-decanoyl-ACP + H+ + NADPH <=> 12-methyl-3-hydroxy-tetra-decanoyl-ACP + NADP+  (cytosol)
   Genes: WKQ_RS00675 or WKQ_RS16925

27. 12-methyl-3-hydroxy-tetra-decanoyl-ACP hydro-lyase, EC 4.2.1.59
   12-methyl-3-hydroxy-tetra-decanoyl-ACP => 12-methyl-trans-tetra-dec-2-enoyl-ACP + H2O  (cytosol)

28. 12-methyl-trans-tetra-dec-2-enoyl-ACPNAD+ oxidoreductase (A-specific), EC 1.3.1.9
   12-methyl-trans-tetra-dec-2-enoyl-ACP + H+ + NADH => 12-methyl-tetra-decanoyl-ACP + NAD+  (cytosol)
   Genes: WKQ_RS15715

29. 12-methyl-tetra-decanoyl-ACPmalonyl-[acyl-carrier-protein] C-acyltransferase (decarboxylating), EC 2.3.1.41
   12-methyl-tetra-decanoyl-ACP + H+ + Malonyl-[acyl-carrier protein] => 14-methyl-3-oxo-hexa-decanoyl-ACP + acyl carrier protein + CO2  (cytosol)
   Genes: WKQ_RS16935 and WKQ_RS16915

30. 14-methyl-3-oxo-hexa-decanoyl-ACPNADP+ oxidoreductase, EC 1.1.1.100
   14-methyl-3-oxo-hexa-decanoyl-ACP + H+ + NADPH <=> 14-methyl-3-hydroxy-hexa-decanoyl-ACP + NADP+  (cytosol)
   Genes: WKQ_RS16925 or WKQ_RS00675

31. 14-methyl-3-hydroxy-hexa-decanoyl-ACP hydro-lyase, EC 4.2.1.59
   14-methyl-3-hydroxy-hexa-decanoyl-ACP => 14-methyl-trans-hexa-dec-2-enoyl-ACP + H2O  (cytosol)

32. 14-methyl-trans-hexa-dec-2-enoyl-ACPNAD+ oxidoreductase (A-specific), EC 1.3.1.9
   14-methyl-trans-hexa-dec-2-enoyl-ACP + H+ + NADH => 14-methyl-hexa-decanoyl-ACP + NAD+  (cytosol)
   Genes: WKQ_RS15715

33. 11-methyl-dodecanoyl-ACPmalonyl-[acyl-carrier-protein] C-acyltransferase (decarboxylating), EC 2.3.1.41
   11-methyl-dodecanoyl-ACP + H+ + Malonyl-[acyl-carrier protein] => 13-methyl-3-oxo-tetra-decanoyl-ACP + acyl carrier protein + CO2  (cytosol)
   Genes: WKQ_RS16935 and WKQ_RS16915

34. 13-methyl-3-oxo-tetra-decanoyl-ACPNADP+ oxidoreductase, EC 1.1.1.100
   13-methyl-3-oxo-tetra-decanoyl-ACP + H+ + NADPH <=> 13-methyl-3-hydroxy-tetra-decanoyl-ACP + NADP+  (cytosol)
   Genes: WKQ_RS00675 or WKQ_RS16925

35. 13-methyl-3-hydroxy-tetra-decanoyl-ACP hydro-lyase, EC 4.2.1.59
   13-methyl-3-hydroxy-tetra-decanoyl-ACP => 13-methyl-trans-tetra-dec-2-enoyl-ACP + H2O  (cytosol)

36. 13-methyl-trans-tetra-dec-2-enoyl-ACPNAD+ oxidoreductase (A-specific), EC 1.3.1.9
   13-methyl-trans-tetra-dec-2-enoyl-ACP + H+ + NADH => 13-methyl-tetra-decanoyl-ACP + NAD+  (cytosol)
   Genes: WKQ_RS15715

37. 13-methyl-tetra-decanoyl-ACPmalonyl-[acyl-carrier-protein] C-acyltransferase (decarboxylating), EC 2.3.1.41
   13-methyl-tetra-decanoyl-ACP + H+ + Malonyl-[acyl-carrier protein] => 15-methyl-3-oxo-hexa-decanoyl-ACP + acyl carrier protein + CO2  (cytosol)
   Genes: WKQ_RS16915 and WKQ_RS16935

38. 15-methyl-3-oxo-hexa-decanoyl-ACPNADP+ oxidoreductase, EC 1.1.1.100
   15-methyl-3-oxo-hexa-decanoyl-ACP + H+ + NADPH <=> 15-methyl-3-hydroxy-hexa-decanoyl-ACP + NADP+  (cytosol)
   Genes: WKQ_RS16925 or WKQ_RS00675

39. 15-methyl-3-hydroxy-hexa-decanoyl-ACP hydro-lyase, EC 4.2.1.59
   15-methyl-3-hydroxy-hexa-decanoyl-ACP => 15-methyl-trans-hexa-dec-2-enoyl-ACP + H2O  (cytosol)

40. 15-methyl-trans-hexa-dec-2-enoyl-ACPNAD+ oxidoreductase (A-specific), EC 1.3.1.9
   15-methyl-trans-hexa-dec-2-enoyl-ACP + H+ + NADH => 15-methyl-hexa-decanoyl-ACP + NAD+  (cytosol)
   Genes: WKQ_RS15715

41. 12-methyl-tridecanoyl-ACPmalonyl-[acyl-carrier-protein] C-acyltransferase (decarboxylating), EC 2.3.1.41
   12-methyl-tridecanoyl-ACP + H+ + Malonyl-[acyl-carrier protein] => 14-methyl-3-oxo-pentadecanoyl-ACP + acyl carrier protein + CO2  (cytosol)
   Genes: WKQ_RS16915 and WKQ_RS16935

42. 14-methyl-3-oxo-pentadecanoyl-ACPNADP+ oxidoreductase, EC 1.1.1.100
   14-methyl-3-oxo-pentadecanoyl-ACP + H+ + NADPH <=> 14-methyl-3-hydroxy-pentadecanoyl-ACP + NADP+  (cytosol)
   Genes: WKQ_RS00675 or WKQ_RS16925

43. 2-methylpropionyl-ACPmalonyl-[acyl-carrier-protein] C-acyltransferase (decarboxylating), EC 2.3.1.41
   2-methylpropionyl-ACP,isobutyryl-ACP + H+ + Malonyl-[acyl-carrier protein] => 4-methyl-3-oxo-pentanoyl-ACP + acyl carrier protein + CO2  (cytosol)
   Genes: WKQ_RS16935 and WKQ_RS16915

44. 4-methyl-3-oxo-pentanoyl-ACPNADP+ oxidoreductase, EC 1.1.1.100
   4-methyl-3-oxo-pentanoyl-ACP + H+ + NADPH <=> 4-methyl-3-hydroxy-pentanoyl-ACP + NADP+  (cytosol)
   Genes: WKQ_RS00675 or WKQ_RS16925

45. 3-methylbutanoyl-ACPmalonyl-[acyl-carrier-protein] C-acyltransferase (decarboxylating), EC 2.3.1.41
   3-methylbutanoyl-ACP,isovaleryl-ACP + H+ + Malonyl-[acyl-carrier protein] => 5-methyl-3-oxo-hexanoyl-ACP + acyl carrier protein + CO2  (cytosol)
   Genes: WKQ_RS16915 and WKQ_RS16935

46. 5-methyl-3-oxo-hexanoyl-ACPNADP+ oxidoreductase, EC 1.1.1.100
   5-methyl-3-oxo-hexanoyl-ACP + H+ + NADPH <=> 5-methyl-3-hydroxy-hexanoyl-ACP + NADP+  (cytosol)
   Genes: WKQ_RS00675 or WKQ_RS16925

47. 5-methyl-3-hydroxy-hexanoyl-ACP hydro-lyase, EC 4.2.1.59
   5-methyl-3-hydroxy-hexanoyl-ACP => 5-methyl-trans-hex-2-enoyl-ACP + H2O  (cytosol)

48. 5-methyl-trans-hex-2-enoyl-ACPNAD+ oxidoreductase (A-specific), EC 1.3.1.9
   5-methyl-trans-hex-2-enoyl-ACP + H+ + NADH => 5-methyl-hexanoyl-ACP + NAD+  (cytosol)
   Genes: WKQ_RS15715

49. 5-methyl-hexanoyl-ACPmalonyl-[acyl-carrier-protein] C-acyltransferase (decarboxylating), EC 2.3.1.41
   5-methyl-hexanoyl-ACP + H+ + Malonyl-[acyl-carrier protein] => 7-methyl-3-oxo-octanoyl-ACP + acyl carrier protein + CO2  (cytosol)
   Genes: WKQ_RS16935 and WKQ_RS16915

50. 7-methyl-3-oxo-octanoyl-ACPNADP+ oxidoreductase, EC 1.1.1.100
   7-methyl-3-oxo-octanoyl-ACP + H+ + NADPH <=> 7-methyl-3-hydroxy-octanoyl-ACP + NADP+  (cytosol)
   Genes: WKQ_RS00675 or WKQ_RS16925

51. 7-methyl-3-hydroxy-octanoyl-ACP hydro-lyase, EC 4.2.1.59
   7-methyl-3-hydroxy-octanoyl-ACP => 7-methyl-trans-oct-2-enoyl-ACP + H2O  (cytosol)

52. 7-methyl-trans-oct-2-enoyl-ACPNAD+ oxidoreductase (A-specific), EC 1.3.1.9
   7-methyl-trans-oct-2-enoyl-ACP + H+ + NADH => 7-methyl-octanoyl-ACP + NAD+  (cytosol)
   Genes: WKQ_RS15715

53. 7-methyl-octanoyl-ACPmalonyl-[acyl-carrier-protein] C-acyltransferase (decarboxylating), EC 2.3.1.41
   7-methyl-octanoyl-ACP + H+ + Malonyl-[acyl-carrier protein] => 9-methyl-3-oxo-decanoyl-ACP + acyl carrier protein + CO2  (cytosol)
   Genes: WKQ_RS16915 and WKQ_RS16935

54. 9-methyl-3-oxo-decanoyl-ACPNADP+ oxidoreductase, EC 1.1.1.100
   9-methyl-3-oxo-decanoyl-ACP + H+ + NADPH <=> 9-methyl-3-hydroxy-decanoyl-ACP + NADP+  (cytosol)
   Genes: WKQ_RS00675 or WKQ_RS16925

55. 9-methyl-3-hydroxy-decanoyl-ACP hydro-lyase, EC 4.2.1.59
   9-methyl-3-hydroxy-decanoyl-ACP => 9-methyl-trans-dec-2-enoyl-ACP + H2O  (cytosol)

56. 9-methyl-trans-dec-2-enoyl-ACPNAD+ oxidoreductase (A-specific), EC 1.3.1.9
   9-methyl-trans-dec-2-enoyl-ACP + H+ + NADH => 9-methyl-decanoyl-ACP + NAD+  (cytosol)
   Genes: WKQ_RS15715

57. 9-methyl-decanoyl-ACPmalonyl-[acyl-carrier-protein] C-acyltransferase (decarboxylating), EC 2.3.1.41
   9-methyl-decanoyl-ACP + H+ + Malonyl-[acyl-carrier protein] => 11-methyl-3-oxo-dodecanoyl-ACP + acyl carrier protein + CO2  (cytosol)
   Genes: WKQ_RS16915 and WKQ_RS16935

58. 11-methyl-3-oxo-dodecanoyl-ACPNADP+ oxidoreductase, EC 1.1.1.100
   11-methyl-3-oxo-dodecanoyl-ACP + H+ + NADPH <=> 11-methyl-3-hydroxy-dodecanoyl-ACP + NADP+  (cytosol)
   Genes: WKQ_RS00675 or WKQ_RS16925

59. 11-methyl-3-hydroxy-dodecanoyl-ACP hydro-lyase, EC 4.2.1.59
   11-methyl-3-hydroxy-dodecanoyl-ACP => 11-methyl-trans-dodec-2-enoyl-ACP + H2O  (cytosol)

60. 11-methyl-trans-dodec-2-enoyl-ACPNAD+ oxidoreductase (A-specific), EC 1.3.1.9
   11-methyl-trans-dodec-2-enoyl-ACP + H+ + NADH => 11-methyl-dodecanoyl-ACP + NAD+  (cytosol)
   Genes: WKQ_RS15715

61. 4-methyl-3-oxo-hexanoyl-ACPmalonyl-[acyl-carrier-protein] C-acyltransferase (decarboxylating), EC 2.3.1.41
   2-methylbutanoyl-ACP,2-methylbutyryl-ACP + H+ + Malonyl-[acyl-carrier protein] => 4-methyl-3-oxo-hexanoyl-ACP + acyl carrier protein + CO2  (cytosol)
   Genes: WKQ_RS16935 and WKQ_RS16915

62. 4-methyl-3-oxo-hexanoyl-ACPNADP+ oxidoreductase, EC 1.1.1.100
   4-methyl-3-oxo-hexanoyl-ACP + H+ + NADPH <=> 4-methyl-3-hydroxy-hexanoyl-ACP + NADP+  (cytosol)
   Genes: WKQ_RS00675 or WKQ_RS16925

63. 4-methyl-3-hydroxy-hexanoyl-ACP hydro-lyase, EC 4.2.1.59
   4-methyl-3-hydroxy-hexanoyl-ACP => 4-methyl-trans-hex-2-enoyl-ACP + H2O  (cytosol)

64. 4-methyl-trans-hex-2-enoyl-ACPNAD+ oxidoreductase (A-specific), EC 1.3.1.9
   4-methyl-trans-hex-2-enoyl-ACP + H+ + NADH => 4-methyl-hexanoyl-ACP + NAD+  (cytosol)
   Genes: WKQ_RS15715

65. 4-methyl-hexanoyl-ACPmalonyl-[acyl-carrier-protein] C-acyltransferase (decarboxylating), EC 2.3.1.41
   4-methyl-hexanoyl-ACP + H+ + Malonyl-[acyl-carrier protein] => 6-methyl-3-oxo-octanoyl-ACP + acyl carrier protein + CO2  (cytosol)
   Genes: WKQ_RS16915 and WKQ_RS16935

66. 6-methyl-3-oxo-octanoyl-ACPNADP+ oxidoreductase, EC 1.1.1.100
   6-methyl-3-oxo-octanoyl-ACP + H+ + NADPH <=> 6-methyl-3-hydroxy-octanoyl-ACP + NADP+  (cytosol)
   Genes: WKQ_RS00675 or WKQ_RS16925

67. 6-methyl-3-hydroxy-octanoyl-ACP hydro-lyase, EC 4.2.1.59
   6-methyl-3-hydroxy-octanoyl-ACP => 6-methyl-trans-oct-2-enoyl-ACP + H2O  (cytosol)

68. 6-methyl-trans-oct-2-enoyl-ACPNAD+ oxidoreductase (A-specific), EC 1.3.1.9
   6-methyl-trans-oct-2-enoyl-ACP + H+ + NADH => 6-methyl-octanoyl-ACP + NAD+  (cytosol)
   Genes: WKQ_RS15715

69. 6-methyl-octanoyl-ACPmalonyl-[acyl-carrier-protein] C-acyltransferase (decarboxylating), EC 2.3.1.41
   6-methyl-octanoyl-ACP + H+ + Malonyl-[acyl-carrier protein] => 8-methyl-3-oxo-decanoyl-ACP + acyl carrier protein + CO2  (cytosol)
   Genes: WKQ_RS16935 and WKQ_RS16915

70. 8-methyl-3-oxo-decanoyl-ACPNADP+ oxidoreductase, EC 1.1.1.100
   8-methyl-3-oxo-decanoyl-ACP + H+ + NADPH <=> 8-methyl-3-hydroxy-decanoyl-ACP + NADP+  (cytosol)
   Genes: WKQ_RS00675 or WKQ_RS16925

71. 8-methyl-3-hydroxy-decanoyl-ACP hydro-lyase, EC 4.2.1.59
   8-methyl-3-hydroxy-decanoyl-ACP => 8-methyl-trans-dec-2-enoyl-ACP + H2O  (cytosol)

72. 8-methyl-trans-dec-2-enoyl-ACPNAD+ oxidoreductase (A-specific), EC 1.3.1.9
   8-methyl-trans-dec-2-enoyl-ACP + H+ + NADH => 8-methyl-decanoyl-ACP + NAD+  (cytosol)
   Genes: WKQ_RS15715

73. 8-methyl-decanoyl-ACPmalonyl-[acyl-carrier-protein] C-acyltransferase (decarboxylating), EC 2.3.1.41
   8-methyl-decanoyl-ACP + H+ + Malonyl-[acyl-carrier protein] => 10-methyl-3-oxo-dodecanoyl-ACP + acyl carrier protein + CO2  (cytosol)
   Genes: WKQ_RS16915 and WKQ_RS16935

74. 10-methyl-3-oxo-dodecanoyl-ACPNADP+ oxidoreductase, EC 1.1.1.100
   10-methyl-3-oxo-dodecanoyl-ACP + H+ + NADPH <=> 10-methyl-3-hydroxy-dodecanoyl-ACP + NADP+  (cytosol)
   Genes: WKQ_RS00675 or WKQ_RS16925

75. 10-methyl-3-hydroxy-dodecanoyl-ACP hydro-lyase, EC 4.2.1.59
   10-methyl-3-hydroxy-dodecanoyl-ACP => 10-methyl-trans-dodec-2-enoyl-ACP + H2O  (cytosol)

76. 10-methyl-trans-dodec-2-enoyl-ACPNAD+ oxidoreductase (A-specific), EC 1.3.1.9
   10-methyl-trans-dodec-2-enoyl-ACP + H+ + NADH => 10-methyl-dodecanoyl-ACP + NAD+  (cytosol)
   Genes: WKQ_RS15715

77. 4-methyl-pentanoyl-ACPmalonyl-[acyl-carrier-protein] C-acyltransferase (decarboxylating), EC 2.3.1.41
   4-methyl-pentanoyl-ACP + H+ + Malonyl-[acyl-carrier protein] => 6-methyl-3-oxo-heptanoyl-ACP + acyl carrier protein + CO2  (cytosol)
   Genes: WKQ_RS16935 and WKQ_RS16915

78. 6-methyl-3-oxo-heptanoyl-ACPNADP+ oxidoreductase, EC 1.1.1.100
   6-methyl-3-oxo-heptanoyl-ACP + H+ + NADPH <=> 6-methyl-3-hydroxy-heptanoyl-ACP + NADP+  (cytosol)
   Genes: WKQ_RS16925 or WKQ_RS00675

79. 3-oxoacyl-[acyl-carrier-protein] synthase (n-C6:0), EC 2.3.1.41
   Butyryl-ACP (n-C4:0ACP) + H+ + Malonyl-[acyl-carrier protein] => 3-Oxohexanoyl-[acyl-carrier protein] + acyl carrier protein + CO2  (cytosol)
   Genes: (WKQ_RS16915 and WKQ_RS16935) or WKQ_RS10565

80. 3-oxoacyl-[acyl-carrier-protein] reductase (n-C6:0), EC 1.1.1.100
   3-Oxohexanoyl-[acyl-carrier protein] + H+ + NADPH <=> (R)-3-Hydroxyhexanoyl-[acyl-carrier protein] + NADP+  (cytosol)
   Genes: WKQ_RS00675 or WKQ_RS16925

81. 3-hydroxyacyl-[acyl-carrier-protein] dehydratase (n-C6:0), EC 4.2.1.59
   (R)-3-Hydroxyhexanoyl-[acyl-carrier protein] => H2O + trans-Hex-2-enoyl-[acyl-carrier protein]  (cytosol)

82. enoyl-[acyl-carrier-protein] reductase (NADH) (n-C6:0), EC 1.3.1.9
   H+ + NADH + trans-Hex-2-enoyl-[acyl-carrier protein] => Hexanoyl-ACP (n-C6:0ACP) + NAD+  (cytosol)
   Genes: WKQ_RS15715

83. 3-oxoacyl-[acyl-carrier-protein] synthase (n-C8:0), EC 2.3.1.41
   H+ + Hexanoyl-ACP (n-C6:0ACP) + Malonyl-[acyl-carrier protein] => 3-Oxooctanoyl-[acyl-carrier protein] + acyl carrier protein + CO2  (cytosol)
   Genes: (WKQ_RS16915 and WKQ_RS16935) or WKQ_RS10565

84. 3-oxoacyl-[acyl-carrier-protein] reductase (n-C8:0), EC 1.1.1.100
   3-Oxooctanoyl-[acyl-carrier protein] + H+ + NADPH <=> (R)-3-Hydroxyoctanoyl-[acyl-carrier protein] + NADP+  (cytosol)
   Genes: WKQ_RS00675 or WKQ_RS16925

85. 3-hydroxyacyl-[acyl-carrier-protein] dehydratase (n-C8:0), EC 4.2.1.59
   (R)-3-Hydroxyoctanoyl-[acyl-carrier protein] => H2O + trans-Oct-2-enoyl-[acyl-carrier protein]  (cytosol)

86. enoyl-[acyl-carrier-protein] reductase (NADH) (n-C8:0), EC 1.3.1.9
   H+ + NADH + trans-Oct-2-enoyl-[acyl-carrier protein] => NAD+ + Octanoyl-ACP (n-C8:0ACP)  (cytosol)
   Genes: WKQ_RS15715

87. 6-methyl-heptanoyl-ACPmalonyl-[acyl-carrier-protein] C-acyltransferase (decarboxylating), EC 2.3.1.41
   6-methyl-heptanoyl-ACP + H+ + Malonyl-[acyl-carrier protein] => 8-methyl-3-oxo-nonanoyl-ACP + acyl carrier protein + CO2  (cytosol)
   Genes: WKQ_RS16915 and WKQ_RS16935

88. 8-methyl-3-oxo-nonanoyl-ACPNADP+ oxidoreductase, EC 1.1.1.100
   8-methyl-3-oxo-nonanoyl-ACP + H+ + NADPH <=> 8-methyl-3-hydroxy-nonanoyl-ACP + NADP+  (cytosol)
   Genes: WKQ_RS00675 or WKQ_RS16925

89. 8-methyl-nonanoyl-ACPmalonyl-[acyl-carrier-protein] C-acyltransferase (decarboxylating), EC 2.3.1.41
   8-methyl-nonanoyl-ACP + H+ + Malonyl-[acyl-carrier protein] => 10-methyl-3-oxo-undecanoyl-ACP + acyl carrier protein + CO2  (cytosol)
   Genes: WKQ_RS16915 and WKQ_RS16935

90. 10-methyl-3-oxo-undecanoyl-ACPNADP+ oxidoreductase, EC 1.1.1.100
   10-methyl-3-oxo-undecanoyl-ACP + H+ + NADPH <=> 10-methyl-3-hydroxy-undecanoyl-ACP + NADP+  (cytosol)
   Genes: WKQ_RS16925 or WKQ_RS00675

91. beta-ketoacyl-ACP synthase, EC 2.3.1.41
   Acetyl-ACP + H+ + Malonyl-[acyl-carrier protein] => acyl carrier protein + Acetoacetyl-ACP + CO2  (cytosol)
   Genes: (WKQ_RS16935 and WKQ_RS16915) or WKQ_RS10565

92. 3-oxoacyl-[acyl-carrier-protein] reductase (n-C4:0), EC 1.1.1.100
   Acetoacetyl-ACP + H+ + NADPH <=> (3R)-3-Hydroxyacyl-[acyl-carrier protein] + NADP+  (cytosol)
   Genes: WKQ_RS00675 or WKQ_RS16925

93. 3-hydroxyacyl-[acyl-carrier-protein] dehydratase (n-C4:0), EC 4.2.1.59
   (3R)-3-Hydroxyacyl-[acyl-carrier protein] => But-2-enoyl-[acyl-carrier protein] + H2O  (cytosol)

94. enoyl-[acyl-carrier-protein] reductase (NADH) (n-C4:0), EC 1.3.1.9
   But-2-enoyl-[acyl-carrier protein] + H+ + NADH => Butyryl-ACP (n-C4:0ACP) + NAD+  (cytosol)
   Genes: WKQ_RS15715

95. 12-methyl-trans-tridec-2-enoyl-ACPNAD+ oxidoreductase (A-specific), EC 1.3.1.9
   12-methyl-trans-tridec-2-enoyl-ACP + H+ + NADH => 12-methyl-tridecanoyl-ACP + NAD+  (cytosol)
   Genes: WKQ_RS15715

96. 14-methyl-trans-pentadec-2-enoyl-ACPNAD+ oxidoreductase (A-specific), EC 1.3.1.9
   14-methyl-trans-pentadec-2-enoyl-ACP + H+ + NADH => 14-methyl-pentadecanoyl-ACP + NAD+  (cytosol)
   Genes: WKQ_RS15715

97. 4-methyl-trans-pent-2-enoyl-ACPNAD+ oxidoreductase (A-specific), EC 1.3.1.9
   4-methyl-trans-pent-2-enoyl-ACP + H+ + NADH => 4-methyl-pentanoyl-ACP + NAD+  (cytosol)
   Genes: WKQ_RS15715

98. 6-methyl-trans-hept-2-enoyl-ACPNAD+ oxidoreductase (A-specific), EC 1.3.1.9
   6-methyl-trans-hept-2-enoyl-ACP + H+ + NADH => 6-methyl-heptanoyl-ACP + NAD+  (cytosol)
   Genes: WKQ_RS15715

99. 8-methyl-trans-non-2-enoyl-ACPNAD+ oxidoreductase (A-specific), EC 1.3.1.9
   8-methyl-trans-non-2-enoyl-ACP + H+ + NADH => 8-methyl-nonanoyl-ACP + NAD+  (cytosol)
   Genes: WKQ_RS15715

100. 3-hydroxyacyl-CoA dehydratase (3-hydroxyisobutyryl-CoA), EC 4.2.1.17
   2-Methylprop-2-enoyl-CoA + H2O => (S)-3-Hydroxyisobutyryl-CoA  (cytosol)
   Genes: WKQ_RS10480 or WP_001059069.1 or WKQ_RS02620

101. 3-hydroxyacyl-CoA ((R)-3-hydroxybutanoyl-CoA), EC 4.2.1.55
   (R)-3-hydroxybutanoyl-CoA(4-) <=> crotonoyl-CoA(4-) + H2O  (cytosol)
   Genes: WKQ_RS00685 or WKQ_RS01570

102. 3-hydroxyacyl-CoA dehydratase (3-hydroxybutanoyl-CoA), EC 4.2.1.17
   (S)-3-hydroxybutanoyl-CoA(4-) <=> crotonoyl-CoA(4-) + H2O  (cytosol)
   Genes: WP_001059069.1 or WKQ_RS02620 or WKQ_RS10480

103. 2-Methylprop-2-enoyl-CoA (2-Methylbut-2-enoyl-CoA), EC 4.2.1.17
   2-methylcrotonoyl-CoA(4-) + H2O <=> (2S,3S)-3-hydroxy-2-methylbutanoyl-CoA(4-)  (cytosol)
   Genes: WP_001059069.1 or WKQ_RS02620 or WKQ_RS10480

104. 3-hydroxyacyl-CoA dehydrogenase (2-Methylacetoacetyl-CoA), EC 1.1.1.35
   (2S,3S)-3-hydroxy-2-methylbutanoyl-CoA(4-) + NAD+ <=> 2-methylacetoacetyl-CoA(4-) + H+ + NADH  (cytosol)
   Genes: (unknown gene and (WKQ_RS10480 or WKQ_RS02620)) or (WKQ_RS10480 or WKQ_RS02620)

105. Fatty-Acid- Coenzyme A Ligase (Tetradecanoate), EC 6.2.1.3
   ATP + CoA + tetradecanoate (n-C14:0) => AMP + Diphosphate + Tetradecanoyl-CoA (n-C14:0CoA)  (cytosol)
   Genes: WP_001443143.1 or WKQ_RS13460

106. C160 Fatty Acid Activation, EC 6.2.1.3
   ATP + CoA + Hexadecanoate (n-C16:0) => AMP + Palmitoyl-CoA (n-C16:0CoA) + Diphosphate  (cytosol)
   Genes: WKQ_RS13460 or WP_001443143.1

107. Fatty-Acid- Coenzyme A Ligase (Hexadecenoate)
   ATP + CoA + Hexadecenoate (n-C16:1) <=> AMP + Hexadecenoyl-CoA (n-C16:1CoA) + Diphosphate  (cytosol)
   Genes: WP_001443143.1 or WKQ_RS13460

108. C180 Fatty Acid Activation, EC 6.2.1.3
   ATP + CoA + octadecanoate (n-C18:0) => AMP + Diphosphate + Stearoyl-CoA (n-C18:0CoA)  (cytosol)
   Genes: WP_001443143.1 or WKQ_RS13460

109. C181 Fatty Acid Activation, EC 6.2.1.3
   ATP + CoA + octadecenoate (n-C18:1) => AMP + Octadecenoyl-CoA (n-C18:1CoA) + Diphosphate  (cytosol)
   Genes: WP_001443143.1 or WKQ_RS13460

110. fatty-acid--CoA ligase (ANTEISO15), EC 6.2.1.3
   ATP + CoA + Fatty acid (Anteiso-C15:0) <=> fa4coa,Anteiso-C15:0 CoA Anteisopentadecanoyl-CoA + AMP + Diphosphate  (cytosol)
   Genes: WKQ_RS13460 or WP_001443143.1

111. fatty-acid--CoA ligase (ANTEISO17), EC 6.2.1.3
   ATP + CoA + Fatty acid (Anteiso-C17:0) <=> fa12coa,Anteiso-C17:0 CoA Anteisoheptadecanoyl-CoA + AMP + Diphosphate  (cytosol)
   Genes: WKQ_RS13460 or WP_001443143.1

112. fatty-acid--CoA ligase (ISO14), EC 6.2.1.3
   ATP + CoA + Fatty acid (Iso-C14:0) <=> AMP + fa1coa,Iso-C14:0 CoA Isotetradecanoyl-CoA + Diphosphate  (cytosol)
   Genes: WKQ_RS13460 or WP_001443143.1

113. fatty-acid--CoA ligase (ISO15), EC 6.2.1.3
   ATP + CoA + Fatty acid (Iso-C15:0) <=> AMP + fa3coa,Iso-C15:0 CoA Isopentadecanoyl-CoA + Diphosphate  (cytosol)
   Genes: WP_001443143.1 or WKQ_RS13460

114. fatty-acid--CoA ligase (ISO16), EC 6.2.1.3
   ATP + CoA + Fatty acid (iso-C16:0) <=> AMP + fa6coa,Iso-C16:0 CoA Isohexadecanoyl-CoA + Diphosphate  (cytosol)
   Genes: WP_001443143.1 or WKQ_RS13460

115. fatty-acid--CoA ligase (ISO17), EC 6.2.1.3
   ATP + CoA + Fatty acid (Iso-C17:0) <=> AMP + fa11coa, Iso-C17:0 CoA Isoheptadecanoyl-CoA + Diphosphate  (cytosol)
   Genes: WP_001443143.1 or WKQ_RS13460

116. 3-hydroxyacyl-CoA dehydrogenase (acetoacetyl-CoA), EC 1.1.1.35
   Acetoacetyl-CoA + H+ + NADH <=> (S)-3-hydroxybutanoyl-CoA(4-) + NAD+  (cytosol)
   Genes: ((WKQ_RS10480 or WKQ_RS02620) and unknown gene) or (WKQ_RS02620 or WKQ_RS10480)

117. 3-hydroxyacyl-CoA dehydrogenase (3-oxohexanoyl-CoA), EC 1.1.1.35
   3-Oxohexanoyl-CoA + H+ + NADH <=> (S)-3-Hydroxyhexanoyl-CoA + NAD+  (cytosol)
   Genes: ((WKQ_RS02620 or WKQ_RS10480) and unknown gene) or (WKQ_RS02620 or WKQ_RS10480)

118. 3-hydroxyacyl-CoA dehydrogenase (3-oxooctanoyl-CoA), EC 1.1.1.35
   3-Oxooctanoyl-CoA + H+ + NADH <=> (S)-3-Hydroxyoctanoyl-CoA + NAD+  (cytosol)
   Genes: (unknown gene and (WKQ_RS10480 or WKQ_RS02620)) or (WKQ_RS02620 or WKQ_RS10480)

119. 3-hydroxyacyl-CoA dehydratase (3-hydroxyoctanoyl-CoA), EC 4.2.1.17
   (S)-3-Hydroxyoctanoyl-CoA <=> H2O + trans-Oct-2-enoyl-CoA  (cytosol)
   Genes: WKQ_RS10480 or WP_001059069.1 or WKQ_RS02620

120. 3-hydroxyacyl-CoA dehydrogenase (3-oxodecanoyl-CoA), EC 1.1.1.35
   3-Oxodecanoyl-CoA + H+ + NADH <=> (S)-3-Hydroxydecanoyl-CoA + NAD+  (cytosol)
   Genes: ((WKQ_RS10480 or WKQ_RS02620) and unknown gene) or (WKQ_RS02620 or WKQ_RS10480)

121. 3-hydroxyacyl-CoA dehydratase (3-hydroxydecanoyl-CoA), EC 4.2.1.17
   (S)-3-Hydroxydecanoyl-CoA <=> trans-Dec-2-enoyl-CoA + H2O  (cytosol)
   Genes: WKQ_RS02620 or WP_001059069.1 or WKQ_RS10480

122. 3-hydroxyacyl-CoA dehydrogenase (3-oxododecanoyl-CoA), EC 1.1.1.35
   3-Oxododecanoyl-CoA + H+ + NADH <=> (S)-3-Hydroxydodecanoyl-CoA + NAD+  (cytosol)
   Genes: ((WKQ_RS10480 or WKQ_RS02620) and unknown gene) or (WKQ_RS10480 or WKQ_RS02620)

123. 3-hydroxyacyl-CoA dehydratase (3-hydroxydodecanoyl-CoA), EC 4.2.1.17
   (S)-3-Hydroxydodecanoyl-CoA <=> trans-Dodec-2-enoyl-CoA + H2O  (cytosol)
   Genes: WKQ_RS10480 or WP_001059069.1 or WKQ_RS02620

124. 3-hydroxyacyl-CoA dehydrogenase (3-oxotetradecanoyl-CoA), EC 1.1.1.35
   3-Oxotetradecanoyl-CoA + H+ + NADH <=> (S)-3-Hydroxytetradecanoyl-CoA + NAD+  (cytosol)
   Genes: (unknown gene and (WKQ_RS10480 or WKQ_RS02620)) or (WKQ_RS02620 or WKQ_RS10480)

125. 3-hydroxyacyl-CoA dehydratase (3-hydroxytetradecanoyl-CoA), EC 4.2.1.17
   (S)-3-Hydroxytetradecanoyl-CoA <=> H2O + trans-Tetradec-2-enoyl-CoA  (cytosol)
   Genes: WKQ_RS02620 or WP_001059069.1 or WKQ_RS10480

126. 3-hydroxyacyl-CoA dehydrogenase (3-oxohexadecanoyl-CoA), EC 1.1.1.35
   3-oxopalmitoyl-CoA(4-) + H+ + NADH <=> (S)-3-Hydroxyhexadecanoyl-CoA + NAD+  (cytosol)
   Genes: (unknown gene and (WKQ_RS10480 or WKQ_RS02620)) or (WKQ_RS10480 or WKQ_RS02620)

127. 3-hydroxyacyl-CoA dehydratase (3-hydroxyhexadecanoyl-CoA), EC 4.2.1.17
   (S)-3-Hydroxyhexadecanoyl-CoA <=> H2O + trans-Hexadec-2-enoyl-CoA  (cytosol)
   Genes: WKQ_RS10480 or WKQ_RS02620 or WP_001059069.1

128. 3-hydroxyadipyl-CoA dehydrogenase (NADH), EC 1.1.1.35
   (3S)-3-Hydroxyadipyl-CoA + NAD+ => H+ + NADH + 3-Oxoadipyl-CoA  (cytosol)
   Genes: (unknown gene and (WKQ_RS02620 or WKQ_RS10480)) or (WKQ_RS02620 or WKQ_RS10480)

129. Palmitoyl Coenzyme A Hydrolase
   docosanoylcoa + H2O <=> CoA + Behenic acid + H+  (cytosol)
   Genes: WKQ_RS11460 or WKQ_RS20615

130. Palmitoyl Coenzyme A Hydrolase, EC 3.1.2.2
   H2O + tetracosanoyl-CoA (n-C24:0CoA) <=> CoA + H+ + lignocerate  (cytosol)
   Genes: WKQ_RS11460 or WKQ_RS20615

131. RE3237
   H2O + nervonyl coenzyme A <=> CoA + H+ + nervonate  (cytosol)
   Genes: WKQ_RS11460 or WKQ_RS20615

132. RE3238
   11-cis-eicosenoyl-CoA + H2O <=> Eicosenoic acid + CoA + H+  (cytosol)
   Genes: WKQ_RS20615 or WKQ_RS11460

133. RE3239
   cis-13-docosenoyl-CoA + H2O <=> CoA + docosenoic acid (C22:1) + H+  (cytosol)
   Genes: WKQ_RS11460 or WKQ_RS20615